One subsystem of GCA_001077535.2 (dienerlab/2026_strain_course), a genome-scale metabolic model of an organism or community that the file does not name: 6 reactions and 1 gene.

- H+ + NADH + Maleylacetate → NAD + 3-Oxoadipate in the cytosol. 3-oxoadipate:NAD+ oxidoreductase (EC 1.3.1.32), encoded by CP011968_1_621.
- H+ + NADPH + Maleylacetate → NADP + 3-Oxoadipate in the cytosol. 3-oxoadipate:NADP+ oxidoreductase (EC 1.3.1.32), encoded by CP011968_1_621.
- H2O + NAD + Vanillin → 2 H+ + NADH + Vanillate in the cytosol. vanillin:NAD oxidoreductase (EC 1.2.1.67), encoded by CP011968_1_621.
- NAD + D-glucose-6-phosphate → H+ + NADH + 6-phospho-D-glucono-1-5-lactone in the cytosol. G6PDH1 (EC 1.2.1.67), encoded by CP011968_1_621.
- H2O + NAD + Protocatechualdehyde ⇌ H+ + NADH + Protocatechuate in the cytosol. Vanillin: NAD oxidoreductase (34dhbald) (EC 1.2.1.67), encoded by CP011968_1_621.
- H+ + NADH + 5-Methylmaleylacetate → NAD + 2-Methyl-3-oxoadipate in the cytosol. maleylacetate reductase (EC 1.3.1.32), encoded by CP011968_1_621.

Subsystem: pinoresinol degradation